Porphyrin and chlorophyll metabolism in Acidaminococcus fermentans DSM 20731
Subsystem of . (ModelSEED/MicrobiomeNotebooks), a genome-scale metabolic model of Acidaminococcus fermentans DSM 20731. It holds 10 reactions and 3 genes.
The model file names no subsystems; reactions are grouped by the subsystem or pathway that their identifiers have in BiGG, VMH, KEGG or MetaCyc, so a group may be only a fragment of its pathway.

reaction | equation | compartment | EC | gene rule | PMID
porphobilinogen:(4-[2-carboxyethyl]-3-[carboxymethyl]pyrrol-2-yl)methyltransferase (hydrolysing) | H2O + 4 Porphobilinogen → 4 NH3 + Hydroxymethylbilane | cytosol | 2.5.1.61, 4.3.1.8 | KEEIED_01585 | -
Hydroxymethylbilane hydro-lyase(cyclizing) | Hydroxymethylbilane ⇌ H2O + UroporphyrinogenIII | cytosol | 4.2.1.75 | KEEIED_01590 | -
S-Adenosyl-L-methionine:uroporphyrin-III C-methyltransferase | NAD + Precorrin 2 ⇌ NADH + 2 H+ + Sirohydrochlorin | cytosol | 1.3.1.76 | KEEIED_01595 | -
S-Adenosyl-L-methionine:uroporphyrin-III C-methyltransferase | 2 H+ + Siroheme ⇌ Sirohydrochlorin + Fe2+ | cytosol | 4.99.1.4 | KEEIED_01595 | -
ATP:cobinamide Cobeta-adenosyltransferase | ATP + H+ + Cobinamide → Triphosphate + Adenosyl cobinamide | cytosol | 2.5.1.17 | - | -
Adenosyl cobinamide kinase | Adenosyl cobinamide + ATP → Adenosyl cobinamide phosphate + ADP + H+ | cytosol | 2.7.1.156 | - | -
Adenosyl cobinamide phosphate guanyltransferase | GTP + Adenosyl cobinamide phosphate → Adenosylcobinamide-GDP + PPi + H+ | cytosol | 2.7.7.62 | - | -
Adenosylcobalamin 5'-phosphate synthase | alpha-Ribazole + Adenosylcobinamide-GDP → H+ + GMP + Calomide | cytosol | 2.7.8.26 | - | -
Nicotinate-nucleotide:dimethylbenzimidazole phospho-D-ribosyltransferase | Nicotinate ribonucleotide + Dimethylbenzimidazole → H+ + Niacin + alpha-Ribazole 5'-phosphate | cytosol | 2.4.2.21 | - | -
alpha-ribazole 5-phosphate phosphatase | alpha-Ribazole 5'-phosphate + H2O → alpha-Ribazole + Phosphate | cytosol | 3.1.3.73 | - | -

Genes: KEEIED_01585, KEEIED_01590, KEEIED_01595